Pathway: Aminobenzoate degradation - Streptococcus pyogenes Alab49 (serotype M53)
KEGG pathway stz00627
Organism: Streptococcus pyogenes Alab49 (serotype M53) (Prokaryotes > Bacteria > Bacilli > Streptococcus)
Genes are placed on KEGG's reference pathway by orthology. The organism may not use every step.
Class: Metabolism > Xenobiotics biodegradation and metabolism

## Reactions
- Benzoyl phosphate => Benzoate. Benzoyl phosphate + H2O <=> Benzoate + Orthophosphate (R01421, EC 3.6.1.7). Catalysed by acylphosphatase: acyP (SPYALAB49_000327).
- Benzamide => Benzoate. Benzamide + H2O <=> Benzoate + Ammonia (R05590, EC 3.5.1.4). Catalysed by amidase: SPYALAB49_000732, SPYALAB49_001682.
- 3-Hydroxy-5-oxohexanoate => 3-Hydroxy-5-oxohexanoyl-CoA. 3-Hydroxy-5-oxohexanoate + Acetyl-CoA <=> 3-Hydroxy-5-oxohexanoyl-CoA + Acetate (R07832, EC 2.8.3.8). Catalysed by acetate CoA/acetoacetate CoA-transferase alpha subunit: SPYALAB49_000158, SPYALAB49_001386; acetate CoA/acetoacetate CoA-transferase beta subunit: atoA (SPYALAB49_001387).

## Other genes on the map
- ctfB (SPYALAB49_000159): butyrate--acetoacetate CoA-transferase subunit
